Cardiolipin Biosynthesis CL(20:2(11Z,14Z)/20:2(11Z,14Z)/20:4(5Z,8Z,11Z,14Z)/18:4(6Z,9Z,12Z,15Z)) (SMP0329712)

Organism: Mus musculus
Category: Metabolite Pathway / Metabolic

Description:
Cardiolipin (CL) is an important component of the inner mitochondrial membrane where it constitutes about 20% of the total lipid composition. It is essential for the optimal function of numerous enzymes that are involved in mitochondrial energy metabolism (Wikipedia). Cardiolipin biosynthesis occurs mainly in the mitochondria, but there also exists an alternative synthesis route for CDP-diacylglycerol that takes place in the endoplasmic reticulum. This second route may supplement this pathway. All membrane-localized enzymes are coloured dark green in the image. First, dihydroxyacetone phosphate (or glycerone phosphate) from glycolysis is used by the cytosolic enzyme glycerol-3-phosphate dehydrogenase [NAD(+)] to synthesize sn-glycerol 3-phosphate. Second, the mitochondrial outer membrane enzyme glycerol-3-phosphate acyltransferase esterifies an acyl-group to the sn-1 position of sn-glycerol 3-phosphate to form 1-acyl-sn-glycerol 3-phosphate (lysophosphatidic acid or LPA). Third, the enzyme 1-acyl-sn-glycerol-3-phosphate acyltransferase converts LPA into phosphatidic acid (PA or 1,2-diacyl-sn-glycerol 3-phosphate) by esterifying an acyl-group to the sn-2 position of the glycerol backbone. PA is then transferred to the inner mitochondrial membrane to continue cardiolipin synthesis. Fourth, magnesium-dependent phosphatidate cytidylyltransferase catalyzes the conversion of PA into CDP-diacylglycerol. Fifth, CDP-diacylglycerol--glycerol-3-phosphate 3-phosphatidyltransferase synthesizes phosphatidylglycerophosphate (PGP). Sixth, phosphatidylglycerophosphatase and protein-tyrosine phosphatase dephosphorylates PGP to form phosphatidylglycerol (PG). Last, cardiolipin synthase catalyzes the synthesis of cardiolipin by transferring a phosphatidyl group from a second CDP-diacylglycerol to PG. It requires a divalent metal cation cofactor.

References:
PMID 3027100, PMID 3755721, PMID 3015943, PMID 1721057, PMID 16682971, PMID 16141072